A KEGG organism pathway
Organism: Lactococcus lactis subsp. cremoris SK11 (Prokaryotes > Bacteria > Bacilli > Lactococcus)
Projected from a reference pathway through KEGG orthologs, so not all of it need apply to this organism.

## Reactions
Acetyl-CoA <=> Acetoacetyl-CoA. 2 Acetyl-CoA <=> CoA + Acetoacetyl-CoA (R00238, EC 2.3.1.9). Catalysed by acetyl-CoA C-acetyltransferase: LACR_1956, LACR_1665.
Acetoacetyl-CoA + Acetyl-CoA => (S)-3-Hydroxy-3-methylglutaryl-CoA. (S)-3-Hydroxy-3-methylglutaryl-CoA + CoA <=> Acetyl-CoA + H2O + Acetoacetyl-CoA (R01978, EC 2.3.3.10). Catalysed by hydroxymethylglutaryl-CoA synthase: LACR_1666.
Pyruvate => Acetyl-CoA. Acetyl-CoA + Formate <=> CoA + Pyruvate (R00212, EC 2.3.1.54). Catalysed by formate C-acetyltransferase: LACR_0691.
Pyruvate => (S)-2-Acetolactate. (S)-2-Acetolactate + CO2 <=> 2 Pyruvate (R00226, EC 2.2.1.6). Catalysed by acetolactate synthase I/II/III large subunit: LACR_1311, LACR_1349; acetolactate synthase I/III small subunit: LACR_1310.
(S)-2-Acetolactate => (R)-Acetoin. (S)-2-Acetolactate <=> (R)-Acetoin + CO2 (R02948, EC 4.1.1.5). Catalysed by acetolactate decarboxylase: LACR_1307, LACR_1209.
(R)-Acetoin <=> (R,R)-Butane-2,3-diol. (R,R)-Butane-2,3-diol + NAD+ <=> (R)-Acetoin + NADH + H+ (R02946, EC 1.1.1.4). Catalysed by meso-butanediol dehydrogenase / (S,S)-butanediol dehydrogenase / diacetyl reductase: LACR_0363, LACR_0974.
Diacetyl => (R)-Acetoin. (R)-Acetoin + NAD+ <=> Diacetyl + NADH + H+ (R02855, EC 1.1.1.303). Catalysed by meso-butanediol dehydrogenase / (S,S)-butanediol dehydrogenase / diacetyl reductase: LACR_0363, LACR_0974.
Diacetyl => (S)-Acetoin. Diacetyl + NADH + H+ <=> (S)-Acetoin + NAD+ (R09078, EC 1.1.1.304). Catalysed by meso-butanediol dehydrogenase / (S,S)-butanediol dehydrogenase / diacetyl reductase: LACR_0363, LACR_0974.
(S)-Acetoin <=> (S,S)-Butane-2,3-diol. (S,S)-Butane-2,3-diol + NAD+ <=> (S)-Acetoin + NADH + H+ (R03707, EC 1.1.1.76). Catalysed by meso-butanediol dehydrogenase / (S,S)-butanediol dehydrogenase / diacetyl reductase: LACR_0363, LACR_0974.
Pyruvate => Acetyl-CoA. 2 Reduced ferredoxin + Acetyl-CoA + CO2 + 2 H+ <=> 2 Oxidized ferredoxin + Pyruvate + CoA (R01196, EC 1.2.7.1). Catalysed by pyruvate-ferredoxin/flavodoxin oxidoreductase: LACR_0475.
Butanal => Butanoyl-CoA. Butanal + CoA + NAD+ <=> Butanoyl-CoA + NADH + H+ (R01172, EC 1.2.1.10). Catalysed by acetaldehyde dehydrogenase / alcohol dehydrogenase: LACR_2457.
meso-2,3-Butanediol <=> (R)-Acetoin. meso-2,3-Butanediol + NAD+ <=> (R)-Acetoin + NADH + H+ (R10505, EC 1.1.1.-). Catalysed by meso-butanediol dehydrogenase / (S,S)-butanediol dehydrogenase / diacetyl reductase: LACR_0363, LACR_0974.

The pathway described above: Butanoate metabolism - Lactococcus lactis subsp. cremoris SK11
KEGG pathway llc00650
Class: Metabolism > Carbohydrate metabolism
